Cardiolipin Biosynthesis CL(20:3(11Z,14Z,17Z)/18:1(9Z)/18:4(6Z,9Z,12Z,15Z)/18:1(9Z)) (SMP0699436)

Organism: Rattus norvegicus
Category: Metabolite Pathway / Metabolic
Propagated by homology from SMP024

Description
Cardiolipin (CL) is an important component of the inner mitochondrial membrane where it constitutes about 20% of the total lipid composition. It is essential for the optimal function of numerous enzymes that are involved in mitochondrial energy metabolism (Wikipedia). Cardiolipin biosynthesis occurs mainly in the mitochondria, but there also exists an alternative synthesis route for CDP-diacylglycerol that takes place in the endoplasmic reticulum. This second route may supplement this pathway. All membrane-localized enzymes are coloured dark green in the image. First, dihydroxyacetone phosphate (or glycerone phosphate) from glycolysis is used by the cytosolic enzyme glycerol-3-phosphate dehydrogenase [NAD(+)] to synthesize sn-glycerol 3-phosphate. Second, the mitochondrial outer membrane enzyme glycerol-3-phosphate acyltransferase esterifies an acyl-group to the sn-1 position of sn-glycerol 3-phosphate to form 1-acyl-sn-glycerol 3-phosphate (lysophosphatidic acid or LPA). Third, the enzyme 1-acyl-sn-glycerol-3-phosphate acyltransferase converts LPA into phosphatidic acid (PA or 1,2-diacyl-sn-glycerol 3-phosphate) by esterifying an acyl-group to the sn-2 position of the glycerol backbone. PA is then transferred to the inner mitochondrial membrane to continue cardiolipin synthesis. Fourth, magnesium-dependent phosphatidate cytidylyltransferase catalyzes the conversion of PA into CDP-diacylglycerol. Fifth, CDP-diacylglycerol--glycerol-3-phosphate 3-phosphatidyltransferase synthesizes phosphatidylglycerophosphate (PGP). Sixth, phosphatidylglycerophosphatase and protein-tyrosine phosphatase dephosphorylates PGP to form phosphatidylglycerol (PG). Last, cardiolipin synthase catalyzes the synthesis of cardiolipin by transferring a phosphatidyl group from a second CDP-diacylglycerol to PG. It requires a divalent metal cation cofactor.

References
PMID 15057822, PMID 22673903, PMID 15489334, PMID 15632090